One subsystem of MegaModel for ASV00012 from 7 GCFs (ModelSEED/ProjectNotebooks), a genome-scale metabolic model of an organism or community that the file does not name: 19 reactions and 26 genes.
The model file names no subsystems; reactions are grouped by the subsystem or pathway that their identifiers have in BiGG, VMH, KEGG or MetaCyc, so a group may be only a fragment of its pathway.

- L-aspartate + IMP + GTP → GDP + N6-(1,2-Dicarboxyethyl)-AMP + 2 proton + hydrogenphosphate in the cytosol. Adenylosuccinate Synthase (EC 6.3.4.4), encoded by HMPREF0981_RS07925.
- N6-(1,2-Dicarboxyethyl)-AMP ⇌ Fumarate + AMP in the cytosol. adenylsuccinate lyase (EC 4.3.2.2), encoded by HMPREF0981_RS07905.
- (S)-2-[5-Amino-1-(5-phospho-D-ribosyl)imidazole-4-carboxamido]succinate ⇌ 5-Amino-1-(5-Phospho-D-ribosyl)imidazole-4-carboxamide + Fumarate in the cytosol. adenylosuccinate lyase (EC 4.3.2.2), encoded by HMPREF0981_RS07905.
- 10-Formyltetrahydrofolate + 5-Amino-1-(5-Phospho-D-ribosyl)imidazole-4-carboxamide ⇌ 5-Formamido-1-(5-phospho-D-ribosyl)imidazole-4-carboxamide + 5,6,7,8-Tetrahydrofolate in the cytosol. Phosphoribosylaminoimidazolecarboxamide Formyltransferase (EC 2.1.2.3), encoded by HMPREF0981_RS12965 and HMPREF0981_RS12965.
- Water + IMP ⇌ 5-Formamido-1-(5-phospho-D-ribosyl)imidazole-4-carboxamide in the cytosol. IMP Cyclohydrolase (EC 2.1.2.3, 3.5.4.10), encoded by HMPREF0981_RS12965 and HMPREF0981_RS12965.
- Carbamoyl phosphate + L-aspartate → N-Carbamoyl-L-aspartate + proton + hydrogenphosphate in the cytosol. aspartate carbamoyltransferase (EC 2.1.3.2), encoded by HMPREF0981_RS09630.
- (S)-dihydroorotate + Water ⇌ N-Carbamoyl-L-aspartate + proton in the cytosol. Dihydroorotase (EC 3.5.2.3), encoded by HMPREF0981_RS09625.
- ATP + L-glutamine + Water + UTP → ADP + CTP + L-glutamate + 2 proton + hydrogenphosphate in the cytosol. CTP Synthase (Glutamine) (EC 6.3.4.2), encoded by HMPREF0981_RS07910.
- (S)-dihydroorotate + Ubiquinone-8 → Orotate + Ubiquinol-8 in the cytosol. dihydoorotic acid dehydrogenase (quinone8) (EC 1.3.5.2), encoded by HMPREF0981_RS09610 and HMPREF0981_RS09605.
- (S)-dihydroorotate + Menaquinone 8 → Menaquinol 8 + Orotate in the cytosol. dihydroorotic acid (menaquinone-8) (EC 1.3.5.2), encoded by HMPREF0981_RS09610 and HMPREF0981_RS09605.
- L-glutamine + Water + 5-Phospho-alpha-D-ribose 1-diphosphate → 5-Phospho-beta-D-ribosylamine + L-glutamate + Diphosphate in the cytosol. Glutamine Phosphoribosyldiphosphate Amidotransferase (EC 2.4.2.14), encoded by HMPREF0981_RS08840 or HMPREF0981_RS20125.
- Water + IMP + Nicotinamide adenine dinucleotide → proton + Nicotinamide adenine dinucleotide - reduced + Xanthosine 5-phosphate in the cytosol. IMP Dehydrogenase (EC 1.1.1.205), encoded by HMPREF0981_RS15675.
- Xanthosine 5-phosphate + ATP + L-glutamine + Water → AMP + L-glutamate + GMP + 2 proton + Diphosphate in the cytosol. GMP Synthase (EC 6.3.5.2), encoded by HMPREF0981_RS20240 or HMPREF0981_RS21020 or HMPREF0981_RS04885.
- dATP + GMP ⇌ dADP + GDP in the cytosol. guanylate kinase (GMPdATP) (EC 2.7.4.8), encoded by HMPREF0981_RS21620 or HMPREF0981_RS15830.
- Orotidine 5-phosphate + proton → Carbon dioxide + UMP in the cytosol. Orotidine-5-Phosphate Decarboxylase (EC 4.1.1.23), encoded by HMPREF0981_RS09600.
- 5-amino-1-(5-phospho-D-ribosyl)imidazole-4-carboxylate + L-aspartate + ATP → (S)-2-[5-Amino-1-(5-phospho-D-ribosyl)imidazole-4-carboxamido]succinate + ADP + proton + hydrogenphosphate in the cytosol. phosphoribosylaminoimidazolesuccinocarboxamide synthase (EC 6.3.2.6), encoded by HMPREF0981_RS07900.
- ATP + N2-Formyl-N1-(5-phospho-D-ribosyl)glycinamide + L-glutamine + Water → ADP + 2-(Formamido)-N1-(5-phospho-D-ribosyl)acetamidine + L-glutamate + proton + hydrogenphosphate in the cytosol. Phosphoribosylformylglycinamidine Synthase (EC 6.3.5.3), encoded by HMPREF0981_RS12945 and unknown gene and HMPREF0981_RS12945.
- 2-(Formamido)-N1-(5-phospho-D-ribosyl)acetamidine + ATP → ADP + 5-amino-1-(5-phospho-D-ribosyl)imidazole + 2 proton + hydrogenphosphate in the cytosol. phosphoribosylaminoimidazole synthase (EC 6.3.3.1), encoded by HMPREF0981_RS12955.
- alpha-D-Ribose 5-phosphate + uracil ⇌ Pseudouridine 5-phosphate + Water in the cytosol. yUMP synthetase (EC 4.2.1.70), encoded by (HMPREF0981_RS06595 and HMPREF0981_RS08025) or (unknown gene and HMPREF0981_RS07555 and HMPREF0981_RS09255 and HMPREF0981_RS08260 and unknown gene and HMPREF0981_RS11095).

Subsystem: Purine and Pyrimidine Biosynthesis